One subsystem of CP012831 (sDiegoMart/coralme), a genome-scale metabolic model of an organism or community that the file does not name: 19 reactions and 21 genes.
The model file names no subsystems; reactions are grouped by the subsystem or pathway that their identifiers have in BiGG, VMH, KEGG or MetaCyc, so a group may be only a fragment of its pathway.

1. 3-deoxy-D-arabino-heptulosonate 7-phosphate synthetase, EC 2.5.1.54
   H2O + Phosphoenolpyruvate + D-Erythrose 4-phosphate => Phosphate + 2-Dehydro-3-deoxy-D-arabino-heptonate 7-phosphate  (cytosol)
   Genes: G_PA14_25980 or G_PA14_41920 or G_PA14_27330
   Rhea 14717, 14718; KEGG R01826; MetaNetX MNXR97218

2. 3-dehydroquinate synthase, EC 4.2.3.4
   2-Dehydro-3-deoxy-D-arabino-heptonate 7-phosphate => Phosphate + 3-Dehydroquinate  (cytosol)
   Genes: G_PA14_66600
   Rhea 21968, 21969; KEGG R03083; MetaNetX MNXR97447

3. 3-dehydroquinate dehydratase, irreversible, EC 4.2.1.10
   3-Dehydroquinate => H2O + 3-Dehydroshikimate  (cytosol)
   Genes: G_PA14_03030 or G_PA14_64090
   Rhea 21096, 21097; KEGG R03084; MetaNetX MNXR97449

4. Shikimate dehydrogenase, EC 1.1.1.25, 1.1.1.282
   H+ + NADPH + 3-Dehydroshikimate <=> NADP+ + Shikimate  (cytosol)
   Genes: G_PA14_00290 or G_PA14_03020
   Rhea 17737, 17738; KEGG R02413; MetaNetX MNXR104378

5. Shikimate kinase, EC 2.7.1.71
   ATP + Shikimate => ADP + H+ + Shikimate 5-phosphate  (cytosol)
   Genes: G_PA14_66610
   Rhea 13121, 13122; KEGG R02412; MetaNetX MNXR104379

6. 3-phosphoshikimate 1-carboxyvinyltransferase, EC 2.5.1.19
   Phosphoenolpyruvate + Shikimate 5-phosphate <=> Phosphate + 5-O-(1-Carboxyvinyl)-3-phosphoshikimate  (cytosol)
   Genes: G_PA14_23310
   Rhea 21256, 21257; KEGG R03460; MetaNetX MNXR103226

7. Chorismate synthase, EC 4.2.3.5
   5-O-(1-Carboxyvinyl)-3-phosphoshikimate => Phosphate + Chorismate  (cytosol)
   Genes: G_PA14_42760
   Rhea 21020, 21021; KEGG R01714; MetaNetX MNXR96709

8. Anthranilate synthase, EC 4.1.3.27
   L-Glutamine + Chorismate => L-Glutamate + H+ + Pyruvate + Anthranilate  (cytosol)
   Genes: G_PA14_07940 and G_PA14_08340
   Rhea 21732, 21733; KEGG R00986; MetaNetX MNXR95843

9. Anthranilate phosphoribosyltransferase, EC 2.4.2.18
   5-Phospho-alpha-D-ribose 1-diphosphate + Anthranilate => Diphosphate + N-(5-Phospho-D-ribosyl)anthranilate  (cytosol)
   Genes: G_PA14_08350
   Rhea 11768, 11769; KEGG R01073; MetaNetX MNXR95842

10. Phosphoribosylanthranilate isomerase (irreversible), EC 5.3.1.24
   N-(5-Phospho-D-ribosyl)anthranilate => 1-(2-Carboxyphenylamino)-1-deoxy-D-ribulose 5-phosphate  (cytosol)
   Genes: G_PA14_23850
   Rhea 21540, 21541; KEGG R03509; MetaNetX MNXR103156

11. Indole-3-glycerol-phosphate synthase, EC 4.1.1.48
   H+ + 1-(2-Carboxyphenylamino)-1-deoxy-D-ribulose 5-phosphate => H2O + CO2 + C'-(3-Indolyl)-glycerol 3-phosphate  (cytosol)
   Genes: G_PA14_08360
   Rhea 23476, 23477; KEGG R03508; MetaNetX MNXR100814

12. Tryptophan synthase (indoleglycerol phosphate), EC 4.2.1.20
   L-Serine + C'-(3-Indolyl)-glycerol 3-phosphate => H2O + Glyceraldehyde 3-phosphate + L-Tryptophan  (cytosol)
   Genes: G_PA14_00440 and G_PA14_00450
   Rhea 10532, 10533; KEGG R02722; MetaNetX MNXR104343

13. Tryptophan synthase (indoleglycerol phosphate), EC 4.1.2.8, 4.2.1.20
   C'-(3-Indolyl)-glycerol 3-phosphate => Glyceraldehyde 3-phosphate + Indole  (cytosol)
   Genes: G_PA14_00440 and G_PA14_00450
   Rhea 14081, 14082; KEGG R02340; MetaNetX MNXR99889

14. Tryptophan synthase (indole), EC 4.2.1.122, 4.2.1.20
   L-Serine + Indole => H2O + L-Tryptophan  (cytosol)
   Genes: G_PA14_00440 and G_PA14_00450
   Rhea 26434, 26435; KEGG R00674; MetaNetX MNXR104946

15. Phenylalanine transaminase, EC 2.6.1.1, 2.6.1.5, 2.6.1.57, 2.6.1.9
   2-Oxoglutarate + L-Phenylalanine <=> L-Glutamate + Phenylpyruvate  (cytosol)
   Genes: G_PA14_23500 or G_PA14_53010
   Rhea 25152, 25153; KEGG R00694; MetaNetX MNXR126234

16. Tyrosine transaminase, EC 2.6.1.1, 2.6.1.5, 2.6.1.57, 2.6.1.9
   2-Oxoglutarate + L-Tyrosine <=> L-Glutamate + 3-(4-Hydroxyphenyl)pyruvate  (cytosol)
   Genes: G_PA14_23500
   Rhea 15093, 15094; KEGG R00734; MetaNetX MNXR105000

17. Chorismate mutase, EC 5.4.99.5, 4.2.1.51
   Chorismate => Prephenate  (cytosol)
   Genes: G_PA14_23280
   Rhea 13897, 13898; KEGG R01715; MetaNetX MNXR96708

18. Prephenate dehydrogenase, EC 1.3.1.12, 2.5.1.19
   NAD+ + Prephenate => NADH + CO2 + 3-(4-Hydroxyphenyl)pyruvate  (cytosol)
   Genes: G_PA14_23310
   Rhea 13869, 13870; KEGG R01728; MetaNetX MNXR103121

19. Prephenate dehydratase, EC 4.2.1.51, 4.2.1.91, 5.4.99.5
   H+ + Prephenate => H2O + CO2 + Phenylpyruvate  (cytosol)
   Genes: G_PA14_23280
   Rhea 21648, 21649; KEGG R01373; MetaNetX MNXR126086

Genes: G_PA14_08350, G_PA14_07940, G_PA14_08340, G_PA14_23280, G_PA14_42760, G_PA14_25980, G_PA14_41920, G_PA14_27330, G_PA14_66600, G_PA14_03030, G_PA14_64090, G_PA14_08360, G_PA14_23500, G_PA14_53010, G_PA14_23310, G_PA14_23850, G_PA14_00290, G_PA14_03020, G_PA14_66610, G_PA14_00440, G_PA14_00450

Subsystem: Tyrosine, Tryptophan, and Phenylalanine Metabolism